Generated from BioCyc Pathway/Genome Database (djinnome/ypes214092cyc), a genome-scale metabolic model of an organism or community that the file does not name: subsystems with one or two reactions (part 1 of 2)

PWY-6605, P121-PWY
- adenine + 5-phospho-alpha-D-ribose 1-diphosphate → AMP + diphosphate in the CCO-CYTOSOL. AMP:pyrophosphate phosphoribosyltransferase (EC 2.4.2.7), encoded by (YPO3123) or (YPO4019).

L-histidine degradation II
- H2O + N-formimino-L-glutamate → ammonium + N-formyl-L-glutamate in the CCO-CYTOSOL. N-formimidoyl-L-glutamate iminohydrolase (EC 3.5.3.13), encoded by YPO1974.
- H2O + N-formyl-L-glutamate → L-glutamate + formate in the CCO-CYTOSOL. N-formyl-L-glutamate amidohydrolase (EC 3.5.1.68), encoded by YPO1971.

ETOH-ACETYLCOA-ANA-PWY, PWY-5480, FERMENTATION-PWY, PWY-6587, PWY-7180, PWY0-1298, PWY0-1297, PWY-5436
- acetaldehyde + coenzyme A + NAD+ ⇌ acetyl-CoA + NADH + H+ in the CCO-CYTOSOL. acetaldehyde:NAD+ oxidoreductase (CoA-acetylating) (EC 1.2.1.10), encoded by (YPO1290) or (YPO2577).

PWY-7220, PWY-6126, DENOVOPURINE2-PWY, PWY-7227, PWY-841, PWY-7229
- dADP + an oxidized thioredoxin + H2O ⇌ ADP + a reduced thioredoxin in the CCO-CYTOSOL. ADPREDUCT-RXN (EC 1.17.4.1), encoded by (YPO1213) or (YPO1214) or (YPO2648) or (YPO2649).

pseudouridine degradation
- pseudouridine + ATP → H+ + pseudouridine 5'-phosphate + ADP in the CCO-CYTOSOL. ATP:pseudouridine 5'-phosphotransferase (EC 2.7.1.83), no gene assigned.
- H2O + pseudouridine 5'-phosphate → D-ribose 5-phosphate + uracil in the CCO-CYTOSOL. Uracil hydro-lyase (adding D-ribose 5-phosphate) (EC 4.2.1.70), encoded by (YPO0497) or (YPO1266) or (YPO1591) or (YPO3277) or (YPO3494).

P105-PWY, PWY-6969, GLYOXYLATE-BYPASS, TCA-GLYOX-BYPASS, GLYCOLYSIS-TCA-GLYOX-BYPASS
- D-threo-isocitrate → glyoxylate + succinate in the CCO-CYTOSOL. ICL (EC 4.1.3.1), encoded by YPO3725.
- acetyl-CoA + H2O + glyoxylate → H+ + (S)-malate + coenzyme A in the CCO-CYTOSOL. L-Malate glyoxylate-lyase (CoA-acetylating) (EC 2.3.3.9), encoded by YPO3726.

ALANINE-VALINESYN-PWY, PWY0-1061
- pyruvate + L-valine → L-alanine + 3-methyl-2-oxobutanoate in the CCO-CYTOSOL. L-Valine:pyruvate aminotransferase (EC 2.6.1.66), encoded by YPO4082.
- L-alanine → D-alanine in the CCO-CYTOSOL. L-Alanine racemase (EC 5.1.1.1), encoded by (YPO0321) or (YPO1687).

PWY-5667, PHOSLIPSYN-PWY, PWY4FS-8
- palmitoyl-CoA + sn-glycerol 3-phosphate → 1-palmitoylglycerol 3-phosphate + coenzyme A in the CCO-CYTOSOL. RXN-1381-PALMITYL-COA/GLYCEROL-3P//1-PALMITOYLGLYCEROL-3-PHOSPHATE/CO-A.63. (EC 2.3.1.15), encoded by (YPO0647) or (YPO1596) or (YPO0312).
- palmitoyl-CoA + 1-palmitoylglycerol 3-phosphate → dipalmitoyl phosphatidate + coenzyme A in the CCO-CYTOSOL. RXN-1623-PALMITYL-COA/1-PALMITOYLGLYCEROL-3-PHOSPHATE//CPD0-1422/CO-A.61. (EC 2.3.1.51), encoded by YPO0672.

GDP-mannose biosynthesis
- alpha-D-mannose 6-phosphate → alpha-D-mannose 1-phosphate in the CCO-CYTOSOL. D-Mannose 6-phosphate 1,6-phosphomutase (EC 5.4.2.8), encoded by (YPO3097) or (YPO2479).
- H+ + alpha-D-mannose 1-phosphate + GTP → GDP-alpha-D-mannose + diphosphate in the CCO-CYTOSOL. 2.7.7.13-RXN, encoded by YPO3099.

PWY-5155, PANTOSYN-PWY
- H+ + L-aspartate → beta-alanine + CO2 in the CCO-CYTOSOL. L-Aspartate 1-carboxy-lyase (EC 4.1.1.11), encoded by YPO3403.

guanine and guanosine salvage II
- guanosine + H2O → D-ribofuranose + guanine in the CCO-CYTOSOL. Guanosine ribohydrolase (EC 3.2.2.1), no gene assigned.

UDPNAGSYN-PWY, SUCSYN-PWY, PWY-5659, ANAGLYCOLYSIS-PWY, GLUCONEO-PWY, GLYCOLYSIS, GLYCOLYSIS-E-D, GLYCOLYSIS-TCA-GLYOX-BYPASS
- beta-D-glucose 6-phosphate ⇌ beta-D-fructofuranose 6-phosphate in the CCO-CYTOSOL. beta-D-Glucose 6-phosphate ketol-isomerase (EC 5.3.1.9), encoded by YPO3718.

PWY0-1295, PWY-7193
- H+ + H2O + cytidine → uridine + ammonium in the CCO-CYTOSOL. Cytidine aminohydrolase (EC 3.5.4.5), encoded by YPO1512.

SO4ASSIM-PWY, SULFATE-CYS-PWY
- phosphoadenosine-5'-phosphosulfate + a reduced thioredoxin → adenosine 3',5'-bisphosphate + sulfite + an oxidized thioredoxin + 2 H+ in the CCO-CYTOSOL. 1.8.4.8-RXN, encoded by YPO1447.
- 5 H+ + sulfite + 3 NADPH → 3 H2O + 3 NADP+ + hydrogen sulfide in the CCO-CYTOSOL. hydrogen-sulfide:NADP+ oxidoreductase (EC 1.8.1.2), encoded by (YPO1447) or (YPO3371) or (YPO3372).

BETSYN-PWY, CHOLINE-BETAINE-ANA-PWY
- choline + an oxidized electron acceptor → betaine aldehyde + a reduced electron acceptor in the CCO-CYTOSOL. Choline dehydrogenase (EC 1.1.99.1), encoded by YPO1165.
- betaine aldehyde + NAD+ + H2O → 2 H+ + glycine betaine + NADH in the CCO-CYTOSOL. p-cumic alcohol:NAD+ oxidoreductase (EC 1.2.1.8), encoded by YPO1166.

TYRSYN, COMPLETE-ARO-PWY, PWY-6630
- prephenate + NAD+ → 4-hydroxyphenylpyruvate + CO2 + NADH in the CCO-CYTOSOL. Prephenate:NAD+ oxidoreductase(decarboxylating) (EC 1.3.1.12), encoded by YPO3285.

superpathway of polyamine biosynthesis II
- spermidine + S-adenosyl 3-(methylthio)propylamine → H+ + spermine + S-methyl-5'-thioadenosine in the CCO-CYTOSOL. S-Adenosylmethioninamine:putrescine 3-aminopropyltransferase (EC 2.5.1.22), no gene assigned.

PWY-6611, PWY-6609, PWY0-1296
- H+ + H2O + adenosine → ammonium + inosine in the CCO-CYTOSOL. Adenosine aminohydrolase (EC 3.5.4.4), no gene assigned.

GLYCOLYSIS-E-D, OXIDATIVEPENT-PWY-1
- beta-D-glucose 6-phosphate + NADP+ → 6-phospho D-glucono-1,5-lactone + NADPH + H+ in the CCO-CYTOSOL. D-Glucose-6-phosphate:NADP+ 1-oxoreductase (EC 1.1.1.49), encoded by YPO2066.
- 6-phospho D-glucono-1,5-lactone + H2O → H+ + D-gluconate 6-phosphate in the CCO-CYTOSOL. 6PGLUCONOLACT-RXN (EC 3.1.1.31), encoded by YPO1149.

TCA cycle IV (2-oxoglutarate decarboxylase)
- H+ + 2-oxoglutarate → succinate semialdehyde + CO2 in the CCO-CYTOSOL. 2-Oxoglutarate carboxy-lyase (EC 4.1.1.71), encoded by YPO2527.

PWY-3161, PWY-5025
- indole-3-acetamide + H2O → indole-3-acetate + ammonium in the CCO-CYTOSOL. Indole-3-acetamide amidohydrolase (EC 3.5.1.4), encoded by YPO3261.

PWY-6614, PWY-6612, FOLSYN-PWY
- 4-aminobenzoate + (2-amino-4-hydroxy-7,8-dihydropteridin-6-yl)methyl diphosphate → 7,8-dihydropteroate + diphosphate in the CCO-CYTOSOL. 2-Amino-4-hydroxy-6-hydroxymethyl-7,8-dihydropteridine- (EC 2.5.1.15), encoded by YPO3501.
- L-glutamate + 7,8-dihydropteroate + ATP → H+ + 7,8-dihydrofolate + phosphate + ADP in the CCO-CYTOSOL. 7,8-dihydropteroate:L-glutamate ligase (ADP-forming) (EC 6.3.2.12), no gene assigned.

GALACTUROCAT-PWY, GALACT-GLUCUROCAT-PWY
- H+ + NADH + D-tagaturonate → NAD+ + D-altronate in the CCO-CYTOSOL. D-Altronate:NAD+ 3-oxidoreductase (EC 1.1.1.58), encoded by YPO0580.
- D-altronate → H2O + 2-dehydro-3-deoxy-D-gluconate in the CCO-CYTOSOL. D-Altronate hydro-lyase (EC 4.2.1.7), encoded by YPO0581.

PWY-7222, PWY-6125, DENOVOPURINE2-PWY
- GTP + a reduced flavodoxin → dGTP + an oxidized flavodoxin + H2O in the CCO-CYTOSOL. RXN0-746 (EC 1.17.4.2), encoded by YPO3454.
- GDP + a reduced NrdH glutaredoxin-like protein → dGDP + an oxidized NrdH glutaredoxin-like protein + H2O in the CCO-CYTOSOL. RXN0-748 (EC 1.17.4.1), encoded by (YPO1213) or (YPO1214) or (YPO2648) or (YPO2649).

D-glucosaminate degradation
- a [PTS enzyme I]-Npi-phospho-L-histidine [CCO-IN] + D-glucosaminate [CCO-OUT] → D-glucosaminate 6-phosphate [CCO-IN] + a [PTS enzyme I]-L-histidine [CCO-IN]. RXN-14729 (EC 2.7.1.69), no gene assigned.
- D-glucosaminate 6-phosphate → 2-dehydro-3-deoxy-D-gluconate 6-phosphate + ammonium in the CCO-CYTOSOL. 6-phospho-D-glucosaminate ammonia-lyase (2-dehydro-3-deoxy-6-phospho-D-gluconate-forming) (EC 4.3.1.29), no gene assigned.

PWY-1269, LPSSYN-PWY, KDO-NAGLIPASYN-PWY
- D-ribulose 5-phosphate → D-arabinose 5-phosphate in the CCO-CYTOSOL. D-Arabinose-5-phosphate ketol-isomerase (EC 5.3.1.13), encoded by YPO3577.

thiamine diphosphate biosynthesis III (Staphylococcus)
- thiamin phosphate + H2O → thiamin + phosphate in the CCO-CYTOSOL. thiamin phosphatase, extracellular (EC 3.1.3.2), encoded by (YPO1648) or (YPO3358).
- thiamin + ATP → H+ + thiamin diphosphate + AMP in the CCO-CYTOSOL. ATP:thiamin pyrophosphotransferase (EC 2.7.6.2), no gene assigned.

glutathione biosynthesis
- L-glutamate + L-cysteine + ATP → H+ + L-gamma-glutamylcysteine + phosphate + ADP in the CCO-CYTOSOL. L-Glutamate:L-cysteine gamma-ligase (ADP-forming) (EC 6.3.2.2), encoded by YPO3301.
- glycine + L-gamma-glutamylcysteine + ATP → H+ + glutathione + phosphate + ADP in the CCO-CYTOSOL. gamma-L-Glutamyl-L-cysteine:glycine ligase (ADP-forming) (EC 6.3.2.3), encoded by YPO0935.

PWY-7197, PWY-7200, PWY-7187, PWY-7184, PWY0-166, PWY-7211
- ATP + dTMP → ADP + dTDP in the CCO-CYTOSOL. ATP:dTMP phosphotransferase (EC 2.7.4.9, 2.7.4.12, 2.7.4.13), encoded by YPO1605.
- dTDP + ATP → dTTP + ADP in the CCO-CYTOSOL. ATP:nucleoside-diphosphate phosphatransferase (EC 2.7.4.6), encoded by YPO2883.

PWY-7335, ECASYN-PWY
- UDP-N-acetyl-alpha-D-glucosamine → UDP-N-acetyl-alpha-D-mannosamine in the CCO-CYTOSOL. UDP-N-acetyl-D-glucosamine 2-epimerase (EC 5.1.3.14), encoded by YPO3864.
- UDP-N-acetyl-alpha-D-mannosamine + 2 NAD+ + H2O → UDP-N-acetyl-alpha-D-mannosaminouronate + 2 NADH + 3 H+ in the CCO-CYTOSOL. UDPMANNACADEHYDROG-RXN (EC 1.1.1.336), encoded by YPO3863.

cyclopropane fatty acid (CFA) biosynthesis
- S-adenosyl-L-methionine + a [phospholipid] olefinic fatty acid → a [phospholipid] cyclopropane fatty acid + S-adenosyl-L-homocysteine + H+ in the CCO-CYTOSOL. 2.1.1.79-RXN, encoded by YPO2390.

L-valine degradation II
- isobutanol + NAD+ ⇌ H+ + isobutanal + NADH in the CCO-CYTOSOL. RXN-7657 (EC 1.1.1.1), encoded by (YPO1502) or (YPO2180).
- H+ + 3-methyl-2-oxobutanoate → isobutanal + CO2 in the CCO-CYTOSOL. RXN-7643 (EC 4.1.1.72), encoded by YPO1529.

L-citrulline degradation
- 2 H+ + carbamoyl-phosphate + ADP → ammonium + CO2 + ATP in the CCO-CYTOSOL. ATP:carbamate phosphotransferase (EC 2.7.2.2), no gene assigned.

PWY-7242, GLUCUROCAT-PWY, GALACT-GLUCUROCAT-PWY
- D-fructuronate + NADH + H+ → D-mannonate + NAD+ in the CCO-CYTOSOL. D-mannonate dehydrogenase (EC 1.1.1.57), encoded by YPO1280.
- D-mannonate → H2O + 2-dehydro-3-deoxy-D-gluconate in the CCO-CYTOSOL. D-mannonate hydro-lyase (EC 4.2.1.8), encoded by YPO1283.

GLUAMCAT-PWY, GLCMANNANAUT-PWY, PWY-6517, PWY0-1261
- N-acetyl-D-glucosamine 6-phosphate + H2O → D-glucosamine 6-phosphate + acetate in the CCO-CYTOSOL. N-Acetyl-D-glucosamine-6-phosphate amidohydrolase (EC 3.5.1.25), encoded by YPO2626.

L-asparagine degradation I
- L-asparagine + H2O → L-aspartate + ammonium in the CCO-CYTOSOL. L-Asparagine amidohydrolase (EC 3.5.1.1, 3.5.1.38), encoded by (YPO1386) or (YPO2161).

long-chain fatty acid activation
- stearate + ATP + coenzyme A → stearoyl-CoA + AMP + diphosphate in the CCO-CYTOSOL. RXN-7904-STEARIC_ACID/ATP/CO-A//STEAROYL-COA/AMP/PPI.44. (EC 6.2.1.3), encoded by YPO2074.

DETOX1-PWY-1, DETOX1-PWY
- 2 superoxide + 2 H+ → hydrogen peroxide + oxygen in the CCO-CYTOSOL. Superoxide:superoxide oxidoreductase (EC 1.15.1.1), encoded by (YPO2386) or (YPO3375) or (YPO4061).
- 2 hydrogen peroxide → 2 H2O + oxygen in the CCO-CYTOSOL. hydrogen-peroxide:hydrogen-peroxide oxidoreductase (EC 1.11.1.6, 1.11.1.21), encoded by (YPO1207) or (YPO3319).

superpathway of (Kdo)2-lipid A biosynthesis
- a palmitoleoyl-[acp] + alpha-Kdo-(2->4)-alpha-Kdo-(2->6)-lipid IVA → KDO2-(palmitoleoyl)-lipid IVA + a holo-[acyl-carrier protein] in the CCO-CYTOSOL. palmitoleoyl ACP-dependent acyltransferase (EC 2.3.1.-), no gene assigned.
- a myristoyl-[acp] + KDO2-(palmitoleoyl)-lipid IVA → (KDO)2-lipid A, cold adapted + a holo-[acyl-carrier protein] in the CCO-CYTOSOL. MYRPALMTRAN-RXN (EC 2.3.1.-), encoded by YPO2063.

PWY-6614, PWY-6612, FOLSYN-PWY, 1CMET2-PWY
- H+ + NADPH + 7,8-dihydrofolate → NADP+ + tetrahydrofolate in the CCO-CYTOSOL. 5,6,7,8-Tetrahydrofolate:NADP+ oxidoreductase (EC 1.5.1.3), encoded by YPO0486.

queuosine biosynthesis
- preQ0 + 2 NADPH + 3 H+ → preQ1 + 2 NADP+ in the CCO-CYTOSOL. queuine:NADP+ oxidoreductase (EC 1.7.1.13), encoded by YPO1034.
- a guanine34 in tRNA + preQ1 → a 7-aminomethyl-7-deazaguanosine34 in tRNA + guanine in the CCO-CYTOSOL. Q-insertase (EC 2.4.2.29), encoded by YPO3191.

PWY-6507, ENTNER-DOUDOROFF-PWY, GLYCOLYSIS-E-D, PWY-7242, GLUCUROCAT-PWY, GALACT-GLUCUROCAT-PWY, PWY-7310
- 2-dehydro-3-deoxy-D-gluconate 6-phosphate → D-glyceraldehyde 3-phosphate + pyruvate in the CCO-CYTOSOL. 2-dehydro-3-deoxy-D-gluconate-6-phosphate (EC 4.1.2.14, 4.1.2.55), encoded by YPO2067.

HEME-BIOSYNTHESIS-II, PWY-5920, PWY-5918, PWY0-1415, CHLOROPHYLL-SYN, PWY-7159, PWY-5531
- coproporphyrinogen III + oxygen + 2 H+ → protoporphyrinogen IX + 2 CO2 + 2 H2O in the CCO-CYTOSOL. Coproporphyrinogen:oxygen oxidoreductase(decarboxylating) (EC 1.3.3.3), encoded by (YPO0021) or (YPO0286) or (YPO0946) or (YPO3032).
- protoporphyrinogen IX + 3 oxygen → protoporphyrin IX + 3 hydrogen peroxide in the CCO-CYTOSOL. Protoporphyrinogen-IX:oxygen oxidoreductase (EC 1.3.3.4), encoded by (YPO3761) or (YPO3852).

KDO-NAGLIPASYN-PWY, KDO-LIPASYN-PWY, LPSSYN-PWY
- a dodecanoyl-[acp] + alpha-Kdo-(2->4)-alpha-Kdo-(2->6)-lipid IVA → (KDO)2-(lauroyl)-lipid IVA + a holo-[acyl-carrier protein] in the CCO-CYTOSOL. Endotoxin Synthesis (lauroyl transferase) (EC 2.3.1.-), no gene assigned.
- a myristoyl-[acp] + (KDO)2-(lauroyl)-lipid IVA → (KDO)2-lipid A + a holo-[acyl-carrier protein] in the CCO-CYTOSOL. MYRISTOYLACYLTRAN-RXN (EC 2.3.1.-), encoded by YPO2063.

PWY-6151, PWY-6153
- S-adenosyl-L-homocysteine + H2O → S-ribosyl-L-homocysteine + adenine in the CCO-CYTOSOL. S-Adenosyl-L-homocysteine homocysteinylribohydrolase (EC 3.2.2.9), encoded by YPO3384.
- S-ribosyl-L-homocysteine → L-homocysteine + (S)-4,5-dihydroxypentan-2,3-dione in the CCO-CYTOSOL. S-(5-deoxy-D-ribos-5-yl)-L-homocysteine homocysteine-lyase (EC 4.4.1.21), encoded by YPO3300.

GLUTAMINDEG-PWY, ARGSYN-PWY, PWY-5686, PWY-7400, ARGSYNBSUB-PWY, ASPARAGINE-BIOSYNTHESIS, PWY0-1325, PWY-7221, PWY-6125, PWY-7228, PWY-841, DENOVOPURINE2-PWY, PWY-7176, PWY0-162, PWY-7208, PRPP-PWY, PWY-7211, GLUTSYN-PWY, AMMASSIM-PWY, GLUTAMINEFUM-PWY
- L-glutamine + H2O → L-glutamate + ammonium in the CCO-CYTOSOL. L-Glutamine amidohydrolase (EC 3.5.1.2, 3.5.1.38), encoded by (YPO0949) or (YPO1939) or (YPO0481) or (YPO0482) or (YPO2623) or (YPO2870) or (YPO3377) or (YPO3557) or (YPO3558).

TCA cycle V (2-oxoglutarate synthase)
- 2-oxoglutarate + coenzyme A + 2 an oxidized ferredoxin [iron-sulfur] cluster → succinyl-CoA + CO2 + 2 a reduced ferredoxin [iron-sulfur] cluster + H+ in the CCO-CYTOSOL. 2-OXOGLUTARATE-SYNTHASE-RXN (EC 1.2.7.3), no gene assigned.
- 2-oxoglutarate + an aminated amino group donor ⇌ L-glutamate + a deaminated amino group donor in the CCO-CYTOSOL. RXN-12912 (EC 2.6.1.-), no gene assigned.

L-threonine biosynthesis
- L-homoserine + ATP → H+ + O-phospho-L-homoserine + ADP in the CCO-CYTOSOL. ATP:L-homoserine O-phosphotransferase (EC 2.7.1.39), encoded by YPO0460.
- O-phospho-L-homoserine + H2O → phosphate + L-threonine in the CCO-CYTOSOL. O-Phospho-L-homoserine phospho-lyase (adding water) (EC 4.2.3.1), encoded by YPO0461.

thiosulfate disproportionation IV (rhodanese)
- thiosulfate + hydrogen cyanide → 2 H+ + sulfite + thiocyanate in the CCO-CYTOSOL. thiosulfate:cyanide sulfurtranserase (EC 2.8.1.1), encoded by YPO0122.

PWY-6890, THISYN-PWY, PWY-6895, PWY-6910, PWY-6897
- 4-amino-2-methyl-5-phosphomethylpyrimidine + ATP → 4-amino-2-methyl-5-diphosphomethylpyrimidine + ADP in the CCO-CYTOSOL. ATP:4-amino-2-methyl-5-phosphomethylpyrimidine phosphotransferase (EC 2.7.4.7), encoded by YPO2859.

PWY-5340, SO4ASSIM-PWY, SULFATE-CYS-PWY
- adenosine 5'-phosphosulfate + ATP → H+ + phosphoadenosine-5'-phosphosulfate + ADP in the CCO-CYTOSOL. ATP:adenylylsulfate 3'-phosphotransferase (EC 2.7.1.25), encoded by YPO3364.

sulfur oxidation IV (intracellular sulfur)
- a [DsrE protein] persulfide + a [DsrC protein]-dithiol → a [DsrE protein]-L-cysteine + a [DsrC]-S-sulfanyl-L-cysteine in the CCO-CYTOSOL. RXN-11942, no gene assigned.
- a perthiol + a [DsrE protein]-L-cysteine → a thiol + a [DsrE protein] persulfide in the CCO-CYTOSOL. RXN-11941, no gene assigned.

GALACTUROCAT-PWY, GALACT-GLUCUROCAT-PWY, PWY-7248
- aldehydo-D-galacturonate → D-tagaturonate in the CCO-CYTOSOL. D-Galacturonate ketol-isomerase (EC 5.3.1.12), encoded by YPO0579.

L-proline degradation I
- an electron-transfer quinone [CCO-CYTOSOL] + L-proline [CCO-IN] → an electron-transfer quinol [CCO-CYTOSOL] + H+ [CCO-IN] + (S)-1-pyrroline-5-carboxylate [CCO-IN]. RXN-14903 (EC 1.5.5.2), encoded by YPO1851.
- L-glutamate-5-semialdehyde + H2O + NAD+ → L-glutamate + NADH + 2 H+ in the CCO-CYTOSOL. L-Glutamate 5-semialdehyde:NAD+ oxidoreductase (EC 1.2.1.88), encoded by YPO1851.

myo-inositol biosynthesis
- D-glucopyranose 6-phosphate → 1D-myo-inositol 3-monophosphate in the CCO-CYTOSOL. 1D-myo-inositol-3-phosphate lyase (isomerizing) (EC 5.5.1.4), no gene assigned.
- 1D-myo-inositol 3-monophosphate + H2O → myo-inositol + phosphate in the CCO-CYTOSOL. 1D-myo-Inositol 3-phosphate phosphahydrolase (EC 3.1.3.25), encoded by YPO2899.

GLUTSYN-PWY, AMMASSIM-PWY, GLUTAMINEFUM-PWY
- H+ + L-glutamine + 2-oxoglutarate + NADPH → 2 L-glutamate + NADP+ in the CCO-CYTOSOL. L-Glutamate:NADP+ oxidoreductase (transaminating) (EC 1.4.1.13), encoded by (YPO3558) or (YPO3557).

trehalose degradation I (low osmolarity)
- alpha,alpha-trehalose 6-phosphate + H2O → beta-D-glucose 6-phosphate + D-glucopyranose in the CCO-CYTOSOL. alpha,alpha-Trehalose-6-phosphate phosphoglucohydrolase (EC 3.2.1.93), encoded by YPO3696.

HEME-BIOSYNTHESIS-II, PWY-5920, PWY-5918, HEMESYN2-PWY, PWY0-1415
- protoporphyrin IX + Fe2+ → protoheme IX + 2 H+ in the CCO-CYTOSOL. Protoporphyrin ferro-lyase (EC 4.99.1.1), encoded by YPO3117.

TCA, TCA-GLYOX-BYPASS, GLYCOLYSIS-TCA-GLYOX-BYPASS, PWY-6969, PWY-5913
- succinate + coenzyme A + ATP ⇌ succinyl-CoA + ADP + phosphate in the CCO-CYTOSOL. Succinate:CoA ligase (ADP-forming) (EC 6.2.1.5), encoded by (YPO1115) or (YPO1116).

L-glutamate degradation II
- L-aspartate → ammonium + fumarate in the CCO-CYTOSOL. L-Aspartate ammonia-lyase (EC 4.3.1.1), encoded by YPO0348.

PWY-6164, ARO-PWY, COMPLETE-ARO-PWY, PWY-6630, PWY-6629, PWY-6628
- phosphoenolpyruvate + D-erythrose 4-phosphate + H2O → 3-deoxy-D-arabino-heptulosonate-7-phosphate + phosphate in the CCO-CYTOSOL. Phosphoenolpyruvate:D-erythrose-4-phosphate (EC 2.5.1.54), encoded by (YPO1129a) or (YPO2411) or (YPO3286).
- 3-deoxy-D-arabino-heptulosonate-7-phosphate → 3-dehydroquinate + phosphate in the CCO-CYTOSOL. 3-DEHYDROQUINATE-SYNTHASE-RXN (EC 4.2.3.4), encoded by YPO0152.

PWY0-1299, ARGDEG-III-PWY, PWY-43, POLYAMINSYN3-PWY
- H+ + L-arginine → CO2 + agmatine in the CCO-CYTOSOL. L-Arginine carboxy-lyase (EC 4.1.1.19), encoded by YPO0929.

L-threonine degradation II
- H+ + 2-amino-3-oxobutanoate + coenzyme A → glycine + acetyl-CoA in the CCO-CYTOSOL. Succinyl-CoA:glycine C-succinyl-transferase(decarboxylating) (EC 2.3.1.29), encoded by YPO0059.

PWY3O-4106, NAD-BIOSYNTHESIS-II
- 1-(beta-D ribofuranosyl)nicotinamide + ATP → H+ + beta-nicotinamide D-ribonucleotide + ADP in the CCO-CYTOSOL. ATP:N-ribosylnicotinamide 5'-phosphotransferase (EC 2.7.1.22), no gene assigned.
- H+ + beta-nicotinamide D-ribonucleotide + ATP → NAD+ + diphosphate in the CCO-CYTOSOL. 2.7.7.1-RXN, encoded by YPO0444.

lipoate salvage II
- lipoyl-adenylate + [glycine cleavage system lipoyl-carrier protein]-L-lysine → a [glycine-cleavage complex H protein] N6-lipoyl-L-lysine + AMP + 2 H+ in the CCO-CYTOSOL. lipoate-protein ligase (EC 2.7.7.63), encoded by YPO2414.

ARGSYN-PWY, PWY-5686, PWY0-162, PRPP-PWY, PWY-7211, PWY-7400, ARGSYNBSUB-PWY
- 2 ATP + hydrogen carbonate + ammonium → 2 ADP + phosphate + carbamoyl-phosphate + 2 H+ in the CCO-CYTOSOL. rxn07456 (EC 6.3.5.5), encoded by (YPO0481) or (YPO0482).
- 2 ATP + L-glutamine + hydrogen carbonate + H2O → L-glutamate + carbamoyl-phosphate + 2 ADP + phosphate + 2 H+ in the CCO-CYTOSOL. Carbon-dioxide:L-glutamine amido-ligase (ADP-forming, (EC 6.3.5.5), encoded by (YPO0482) or (YPO0481).

ANARESP1-PWY, ANAGLYCOLYSIS-PWY, PWY-1622, PWY66-400, GLUCONEO-PWY, GLYCOLYSIS, GLYCOLYSIS-E-D, GLYCOLYSIS-TCA-GLYOX-BYPASS
- 2-phospho-D-glycerate ⇌ phosphoenolpyruvate + H2O in the CCO-CYTOSOL. 2PGADEHYDRAT-RXN (EC 4.2.1.11), encoded by YPO3376.

PWY66-400
- D-glucopyranose 6-phosphate → beta-D-fructofuranose 6-phosphate in the CCO-CYTOSOL. RXN-13720 (EC 5.3.1.9), encoded by YPO3718.

ARGDEG-III-PWY, PWY-43, POLYAMINSYN3-PWY
- H2O + agmatine → ammonium + N-carbamoylputrescine in the CCO-CYTOSOL. Agmatine iminohydrolase (EC 3.5.3.12), encoded by YPO0939.
- 2 H+ + N-carbamoylputrescine + H2O → putrescine + CO2 + ammonium in the CCO-CYTOSOL. N-Carbamoylputrescine amidohydrolase (EC 3.5.1.53), no gene assigned.

PWY0-1324, GLCMANNANAUT-PWY
- N-acetyl-beta-D-mannosamine + ATP → N-acetyl-D-mannosamine 6-phosphate + ADP + H+ in the CCO-CYTOSOL. NANK-RXN-N-ACETYL-D-MANNOSAMINE/ATP//N-ACETYL-D-MANNOSAMINE-6P/ADP/PROTON.65. (EC 2.7.1.60), encoded by YPO3020.
- N-acetyl-D-mannosamine 6-phosphate ⇌ N-acetyl-D-glucosamine 6-phosphate in the CCO-CYTOSOL. N-Acetyl-D-glucosamine 6-phosphate 2-epimerase (EC 5.1.3.9), encoded by YPO3023.

PWY0-1313, ACETATEUTIL-PWY, PWY66-21, PWY66-162
- coenzyme A + acetate + ATP → acetyl-CoA + diphosphate + AMP in the CCO-CYTOSOL. Acetate:CoA ligase (AMP-forming) (EC 6.2.1.1), encoded by YPO0253.

PWY-6543, PWY-6612, FOLSYN-PWY
- chorismate + L-glutamine → 4-amino-4-deoxychorismate + L-glutamate in the CCO-CYTOSOL. chorismate:L-glutamine aminotransferase (EC 2.6.1.85), encoded by (YPO1773) or (YPO0169).
- 4-amino-4-deoxychorismate → H+ + 4-aminobenzoate + pyruvate in the CCO-CYTOSOL. 4-amino-4-deoxychorismate pyruvate-lyase (EC 4.1.3.38), encoded by YPO1603.

phospholipid remodeling (phosphatidate, yeast)
- 1-18:1-2-18:1-phosphatidate + H2O → 1-oleyl-2-lyso-phosphatidate + oleate + H+ in the CCO-CYTOSOL. RXN-15068 (EC 3.1.1.4), encoded by (YPO2706) or (YPO3834).

HOMOSER-METSYN-PWY, METSYN-PWY, MET-SAM-PWY, PWY-6151
- 5-methyltetrahydropteroyl tri-L-glutamate + L-homocysteine → tetrahydropteroyl tri-L-glutamate + L-methionine in the CCO-CYTOSOL. 5-methyltetrahydropteroyltri-L-glutamate:L-homocysteine S-methyltransferase (EC 2.1.1.14), encoded by YPO3788.

PWY-5667, PWY4FS-8, PWY0-1319, PHOSLIPSYN-PWY, PWY4FS-7
- dihydroxyacetone phosphate + NADPH + H+ → sn-glycerol 3-phosphate + NADP+ in the CCO-CYTOSOL. GLYC3PDEHYDROGBIOSYN-RXN-GLYCEROL-3P/NADP//DIHYDROXY-ACETONE-PHOSPHATE/NADPH/PROTON.59. (EC 1.1.1.94), encoded by YPO0068.
- CTP + a 1,2-diacyl-sn-glycerol 3-phosphate + H+ → a CDP-diacylglycerol + diphosphate in the CCO-CYTOSOL. CDP diglyceride pyrophosphorylase (EC 2.7.7.41), encoded by (YPO1050) or (YPO2816).

DETOX1-PWY-1, PWY-4081
- hydrogen peroxide + 2 glutathione → glutathione disulfide + 2 H2O in the CCO-CYTOSOL. Glutathione:hydrogen-peroxide oxidoreductase (EC 1.11.1.9), encoded by YPO2424.

GLUCOSE1PMETAB-PWY, GLYCOGENSYNTH-PWY, PWY-7343, SUCSYN-PWY
- alpha-D-glucose 6-phosphate ⇌ beta-D-glucose 6-phosphate in the CCO-CYTOSOL. alpha-D-Glucose 6-phosphate ketol-isomerase (EC 5.1.3.15), no gene assigned.

ASPARAGINESYN-PWY, ASPARAGINE-BIOSYNTHESIS, PWY0-1325
- L-aspartate + ammonium + ATP → H+ + L-asparagine + diphosphate + AMP in the CCO-CYTOSOL. L-Aspartate:ammonia ligase (AMP-forming) (EC 6.3.1.1), encoded by (YPO0003) or (YPO2623).

ARGSYN-PWY, PWY-7400, ARGSYNBSUB-PWY
- L-aspartate + L-citrulline + ATP → H+ + L-arginino-succinate + diphosphate + AMP in the CCO-CYTOSOL. L-Citrulline:L-aspartate ligase (AMP-forming) (EC 6.3.4.5), encoded by YPO1570.
- L-arginino-succinate → L-arginine + fumarate in the CCO-CYTOSOL. N-(L-Argininosuccinate) arginie-lyase (EC 4.3.2.1), encoded by YPO3924.

PWY-7197, PWY-7200
- ATP + dCMP → ADP + dCDP in the CCO-CYTOSOL. ATP:CMP phosphotransferase (EC 2.7.4.13, 2.7.4.14, 2.7.4.25), encoded by YPO1391.

adenosylcobalamin salvage from cobalamin
- ATP + cob(I)alamin → coenzyme B12 + PPPi in the CCO-CYTOSOL. ATP:cob(I)alamin Co-beta-adenosyltransferase (EC 2.5.1.17), encoded by YPO2214.

PWY-3801, PWY-7343, SUCSYN-PWY
- alpha-D-glucose 1-phosphate + UTP + H+ ⇌ UDP-alpha-D-glucose + diphosphate in the CCO-CYTOSOL. UTP:alpha-D-glucose-1-phosphate uridylyltransferase (EC 2.7.7.9), encoded by (YPO1539) or (YPO1540).

guanosine nucleotides degradation III
- GMP + H2O → guanosine + phosphate in the CCO-CYTOSOL. Guanosine 5'-monophosphate phosphohydrolase (EC 3.1.3.5), encoded by (YPO2295) or (YPO2624).
- H+ + H2O + guanine → ammonium + xanthine in the CCO-CYTOSOL. Guanine aminohydrolase (EC 3.5.4.3), no gene assigned.

sucrose biosynthesis I (from photosynthesis)
- UDP-alpha-D-glucose + beta-D-fructofuranose 6-phosphate → sucrose 6F-phosphate + UDP + H+ in the CCO-CYTOSOL. SPS (EC 2.4.1.14), no gene assigned.
- sucrose 6F-phosphate + H2O → sucrose + phosphate in the CCO-CYTOSOL. Sucrose-6-phosphate phosphohydrolase (EC 3.1.3.24), no gene assigned.

ASPARAGINE-BIOSYNTHESIS, PWY0-1325
- L-glutamine + L-aspartate + ATP + H2O → H+ + L-glutamate + L-asparagine + diphosphate + AMP in the CCO-CYTOSOL. L-aspartate:L-glutamine amido-ligase (AMP-forming) (EC 6.3.5.4), encoded by YPO2623.

GABA shunt
- L-glutamate + NAD+ + H2O ⇌ 2-oxoglutarate + ammonium + NADH + H+ in the CCO-CYTOSOL. GLUTAMATE-DEHYDROGENASE-NADP+-RXN-GLT/NAD/WATER//2-KETOGLUTARATE/AMMONIUM/NADH/PROTON.52. (EC 1.4.1.3), no gene assigned.
- H+ + L-glutamate → CO2 + 4-aminobutanoate in the CCO-CYTOSOL. L-Glutamate 1-carboxy-lyase (EC 4.1.1.15), no gene assigned.

CMP phosphorylation
- ATP + CMP → ADP + CDP in the CCO-CYTOSOL. ATP:CMP phosphotransferase (EC 2.7.4.14, 2.7.4.25), encoded by YPO1391.
- CDP + ATP → CTP + ADP in the CCO-CYTOSOL. ATP:nucleoside-diphosphate phosphatransferase (EC 2.7.4.6), encoded by YPO2883.

TREDEGLOW-PWY, PWY-5661-1, PWY66-400
- D-glucopyranose + ATP → D-glucopyranose 6-phosphate + ADP + H+ in the CCO-CYTOSOL. RXN66-521 (EC 2.7.1.1, 2.7.1.2), encoded by YPO2977.

PHESYN, PWY-6628, TYRSYN, COMPLETE-ARO-PWY, PWY-6630
- chorismate → prephenate in the CCO-CYTOSOL. Chorismate pyruvatemutase (EC 5.4.99.5), encoded by (YPO1353) or (YPO3285).

PWY-7544, PWY-7545, PYRUVOX-PWY
- pyruvate [CCO-IN] + H2O [CCO-IN] + a ubiquinone [CCO-CYTOSOL] → CO2 [CCO-IN] + an ubiquinol [CCO-CYTOSOL] + acetate [CCO-IN]. pyruvate oxidase (EC 1.2.5.1), encoded by YPO1358.

mannitol degradation I
- D-mannitol 1-phosphate + NAD+ → H+ + beta-D-fructofuranose 6-phosphate + NADH in the CCO-CYTOSOL. D-Mannitol-1-phosphate:NAD+ 5-oxidoreductase (EC 1.1.1.17), encoded by YPO4067.

PWY-6537, P105-PWY, 3-HYDROXYPHENYLACETATE-DEGRADATION-PWY
- succinate semialdehyde + NADP+ + H2O → succinate + NADPH + 2 H+ in the CCO-CYTOSOL. Succinate-semialdehyde:NADP+ oxidoreductase (EC 1.2.1.79), no gene assigned.

indole-3-acetate biosynthesis IV (bacteria)
- indole-3-acetonitrile + H2O → indole-3-acetamide in the CCO-CYTOSOL. Indole-3-acetamide hydro-lyase (EC 4.2.1.84), no gene assigned.

acrylonitrile degradation I
- acrylonitrile + H2O → acrylamide in the CCO-CYTOSOL. acrylamide hydro-lyase (EC 4.2.1.84), no gene assigned.
- acrylamide + H2O → ammonium + acrylate in the CCO-CYTOSOL. AMID5 (EC 3.5.1.4), encoded by YPO3261.

PWY-6535, 4AMINOBUTMETAB-PWY, GLUDEG-I-PWY
- succinate semialdehyde + H2O + NAD+ → succinate + NADH + 2 H+ in the CCO-CYTOSOL. Succinate-semialdehyde:NAD+ oxidoreductase (EC 1.2.1.24), no gene assigned.

P142-PWY, PWY-5493, PWY-6587, PWY-5600
- pyruvate + coenzyme A + 2 an oxidized ferredoxin [iron-sulfur] cluster ⇌ acetyl-CoA + CO2 + 2 a reduced ferredoxin [iron-sulfur] cluster + H+ in the CCO-CYTOSOL. pyruvate oxidoreductase (EC 1.2.7.1), encoded by YPO2334.

glycogen biosynthesis I (from ADP-D-Glucose)
- H+ + alpha-D-glucose 1-phosphate + ATP → ADP-alpha-D-glucose + diphosphate in the CCO-CYTOSOL. ATP:alpha-D-glucose-1-phosphate adenyltransferase (EC 2.7.7.27), encoded by YPO3940.

dissimilatory sulfate reduction I (to hydrogen sufide))
- a [DsrC]-S-sulfanyl-L-cysteine → a [DsrC protein] with an intramolecular disulfide bond + hydrogen sulfide in the CCO-CYTOSOL. RXN-11923, no gene assigned.
- adenosine 5'-phosphosulfate + a reduced electron acceptor → sulfite + AMP + an oxidized electron acceptor + 2 H+ in the CCO-CYTOSOL. ADENYLYLSULFATE-REDUCTASE-RXN (EC 1.8.99.2), no gene assigned.

P105-PWY, PWY-6969
- an electron-transfer quinone [CCO-CYTOSOL] + succinate [CCO-IN] → an electron-transfer quinol [CCO-CYTOSOL] + fumarate [CCO-IN]. RXN-14971 (EC 1.3.5.1), encoded by (YPO0357) or (YPO0358) or (YPO0359) or (YPO0360) or (YPO1111) or (YPO1112) or (YPO1109) or (YPO1110).

di-trans,poly-cis-undecaprenyl phosphate biosynthesis
- (2E,6E)-farnesyl diphosphate + 8 isopentenyl diphosphate → di-trans,octa-cis-undecaprenyl diphosphate + 8 diphosphate in the CCO-CYTOSOL. di-trans,poly-cis-Decaprenyl-diphosphate:isopentenyl-diphosphate (EC 2.5.1.31), encoded by YPO1049.

PWY-6618, PWY-6579
- guanosine + ATP → H+ + GMP + ADP in the CCO-CYTOSOL. ATP:inosine 5'-phosphotransferase (EC 2.7.1.73), encoded by YPO3095.

PWY0-1319, PHOSLIPSYN-PWY, PWY4FS-7
- an acyl-[acyl-carrier protein] + sn-glycerol 3-phosphate → a 1-acyl-sn-glycerol 3-phosphate + a holo-[acyl-carrier protein] in the CCO-CYTOSOL. Glycerol-3-phosphate O-acyltransferase (EC 2.3.1.15), encoded by (YPO0647) or (YPO1596) or (YPO0312).
- a 1-acyl-sn-glycerol 3-phosphate + an acyl-[acyl-carrier protein] → a 1,2-diacyl-sn-glycerol 3-phosphate + a holo-[acyl-carrier protein] in the CCO-CYTOSOL. 1-ACYLGLYCEROL-3-P-ACYLTRANSFER-RXN (EC 2.3.1.51), encoded by YPO0672.

glutathione-glutaredoxin redox reactions
- 2 glutathione + an oxidized NrdH glutaredoxin-like protein → glutathione disulfide + a reduced NrdH glutaredoxin-like protein in the CCO-CYTOSOL. PRODISULFREDUCT-A-RXN-GLUTATHIONE/Oxidized-NrdH-Proteins//OXIDIZED-GLUTATHIONE/Reduced-NrdH-Proteins.79. (EC 1.8.4.-), no gene assigned.
- 2 glutathione + an oxidized glutaredoxin → glutathione disulfide + a reduced glutaredoxin in the CCO-CYTOSOL. glutaredoxin reductase (glutathione) (EC 1.8.4.-), no gene assigned.

sulfite oxidation IV
- sulfite + oxygen + H2O → hydrogen peroxide + sulfate in the CCO-CYTOSOL. Sulfite:oxygen oxidoreductase (EC 1.8.3.1), encoded by (YPO3661) or (YPO3662).

PWY-3801, PWY-4101
- beta-D-fructofuranose + ATP → H+ + beta-D-fructofuranose 6-phosphate + ADP in the CCO-CYTOSOL. ATP:D-fructose 6-phosphotransferase (EC 2.7.1.4), encoded by YPO3211.

sucrose degradation II (sucrose synthase)
- alpha-D-glucose 6-phosphate → beta-D-fructofuranose 6-phosphate in the CCO-CYTOSOL. RXN-6182 (EC 5.3.1.9), encoded by YPO3718.
- sucrose + UDP + H+ → UDP-alpha-D-glucose + beta-D-fructofuranose in the CCO-CYTOSOL. Sucrose synthase (EC 2.4.1.13), no gene assigned.

indole-3-acetate biosynthesis III (bacteria)
- oxygen + L-tryptophan → indole-3-acetamide + H2O + CO2 in the CCO-CYTOSOL. L-Tryptophan:oxygen 2-oxidoreductase(decarboxylating) (EC 1.13.12.3), no gene assigned.

PWY-5852, PWY-5861, PWY-5838
- all-trans-octaprenyl diphosphate + 1,4-dihydroxy-2-naphthoate + H+ → demethylmenaquinol-8 + diphosphate + CO2 in the CCO-CYTOSOL. 1,4-dihydroxy-2-naphthoate octaprenyltransferase (EC 2.5.1.74), encoded by YPO0104.

PWY0-661, PRPP-PWY
- alpha-D-ribose-1-phosphate + ATP → H+ + alpha-D-ribose 1,5-bisphosphate + ADP in the CCO-CYTOSOL. ribose 1-phosphokinase, no gene assigned.
- alpha-D-ribose 1,5-bisphosphate + ATP → 5-phospho-alpha-D-ribose 1-diphosphate + ADP in the CCO-CYTOSOL. ATP:ribose-1,5-bisphosphate phosphotransferase (EC 2.7.4.23), encoded by YPO3464.

AMMOXID-PWY, PWY-7082
- ammonia + oxygen + a reduced electron acceptor → hydroxylamine + H2O + an oxidized electron acceptor in the CCO-CYTOSOL. AMO (EC 1.14.99.39), no gene assigned.

PWY-46, POLYAMINSYN3-PWY
- H+ + L-ornithine → CO2 + putrescine in the CCO-CYTOSOL. L-Ornithine carboxy-lyase (EC 4.1.1.17), encoded by YPO0960.

lactose degradation III
- H2O + alpha-lactose → beta-D-galactose + beta-D-glucose in the CCO-CYTOSOL. Lactase (EC 3.2.1.23), encoded by (YPO0852) or (YPO1654).

ILEUSYN-PWY, BRANCHED-CHAIN-AA-SYN-PWY, ILEUDEG-PWY
- L-isoleucine + 2-oxoglutarate ⇌ L-glutamate + (S)-3-methyl-2-oxopentanoate in the CCO-CYTOSOL. L-Isoleucine:2-oxoglutarate aminotransferase (EC 2.6.1.42), encoded by YPO3899.

PWY-5189, PWY-5920
- H+ + glycine + succinyl-CoA → CO2 + coenzyme A + 5-amino-levulinate in the CCO-CYTOSOL. 5-AMINOLEVULINIC-ACID-SYNTHASE-RXN (EC 2.3.1.37), no gene assigned.

L-tyrosine degradation IV (to 4-methylphenol)
- H+ + 4-hydroxyphenylacetate → 4-methylphenol + CO2 in the CCO-CYTOSOL. 4.1.1.83-RXN, no gene assigned.

N-acetylglucosamine degradation II
- N-acetyl-beta-D-glucosamine + ATP → N-acetyl-D-glucosamine 6-phosphate + H+ + ADP in the CCO-CYTOSOL. D-Mannitol:NAD+ 2-oxidoreductase (EC 2.7.1.59), encoded by YPO1629.

urea degradation II
- 2 H+ + urea + H2O → 2 ammonium + CO2 in the CCO-CYTOSOL. Urea amidohydrolase (EC 3.5.1.5), encoded by (YPO2665) or (YPO2666) or (YPO2667).

pyrimidine ribonucleosides degradation
- phosphate + uridine → alpha-D-ribose-1-phosphate + uracil in the CCO-CYTOSOL. Uridine:orthophosphate ribosyltransferase (EC 2.4.2.2, 2.4.2.3), encoded by YPO3786.

PWY-7224, PWY-7222, PWY-6125, DENOVOPURINE2-PWY, PWY-7226, PWY-841, PWY-7228
- dGDP + ATP → dGTP + ADP in the CCO-CYTOSOL. ATP:nucleoside-diphosphate phosphatransferase (EC 2.7.4.6), encoded by YPO2883.

PWY-5913, GLUTDEG-PWY
- L-glutamate + oxaloacetate → L-aspartate + 2-oxoglutarate in the CCO-CYTOSOL. L-Aspartate:2-oxoglutarate aminotransferase (EC 2.6.1.1), no gene assigned.

D-sorbitol degradation I
- D-sorbitol + NAD+ → keto-D-fructose + NADH + H+ in the CCO-CYTOSOL. D-Glucitol:NAD+ 2-oxidoreductase (EC 1.1.1.14), encoded by YPO2502.
- keto-D-fructose → beta-D-fructofuranose in the CCO-CYTOSOL. RXN-14515, no gene assigned.

formate oxidation to CO2
- formate + NAD+ → CO2 + NADH in the CCO-CYTOSOL. 1.2.1.2-RXN, encoded by YPO0344.

GLYCOLYSIS-TCA-GLYOX-BYPASS, PWY-5482, ANARESP1-PWY
- pyruvate + coenzyme A + NAD+ → acetyl-CoA + CO2 + NADH in the CCO-CYTOSOL. pyruvate:NAD+ 2-oxidoreductase (CoA-acetylating) (EC 1.2.1.-), encoded by YPO1358.

thiamine salvage I
- thiamin + ATP → H+ + thiamin phosphate + ADP in the CCO-CYTOSOL. ATP:thiamine phosphotransferase (EC 2.7.1.89), no gene assigned.

dimethyl sulfoxide degradation
- dimethyl sulfoxide + NADH + H+ → dimethyl sulfide + H2O + NAD+ in the CCO-CYTOSOL. RXN-9739, encoded by (YPO2965) or (YPO2966) or (YPO2967).

PWY4FS-8, PWY4FS-7, PWY-5269, PWY0-1545, PWY-5668, PHOSLIPSYN-PWY
- a CDP-diacylglycerol + sn-glycerol 3-phosphate → CMP + 1-(3-sn-phosphatidyl)-sn-glycerol 3-phosphate + H+ in the CCO-CYTOSOL. 3-phosphatidyl-1'-glycerol-3'-phosphate synthase (EC 2.7.8.5), encoded by YPO1867.

HEME-BIOSYNTHESIS-II, PWY-5920, PWY-5918, CHLOROPHYLL-SYN, PWY-7159, PWY-5531, HEMESYN2-PWY, PWY0-1415
- uroporphyrinogen-III + 4 H+ → coproporphyrinogen III + 4 CO2 in the CCO-CYTOSOL. Uroporphyrinogen-III carboxy-lyase (EC 4.1.1.37), encoded by YPO3734.

PWY-6891, PWY-6895, PWY-6892, THISYN-PWY
- 1-deoxy-D-xylulose 5-phosphate + 2-iminoacetate + a thiocarboxy-[ThiS-Protein] → 2-[(2R,5Z)-(2-carboxy-4-methylthiazol-5(2H)-ylidene]ethyl phosphate + 2 H2O + a ThiS sulfur-carrier protein in the CCO-CYTOSOL. thiazole synthase (EC 2.8.1.10), encoded by YPO3742.

superpathway of coenzyme A biosynthesis III (mammals)
- D-4'-phosphopantothenate + L-cysteine + ATP → H+ + R-4'-phosphopantothenoyl-L-cysteine + diphosphate + AMP in the CCO-CYTOSOL. (R)-4'-Phosphopantothenate:L-cysteine ligase (EC 6.3.2.5), encoded by YPO0048.

D-xylose degradation I
- D-xylopyranose → D-xylulose in the CCO-CYTOSOL. D-Xylose ketol-isomerase (EC 5.3.1.5), encoded by YPO4038.
- D-xylulose + ATP → H+ + D-xylulose 5-phosphate + ADP in the CCO-CYTOSOL. ATP:D-xylulose 5-phosphotransferase (EC 2.7.1.17), encoded by YPO4039.

GLUCOSE1PMETAB-PWY, GLYCOCAT-PWY, ANAGLYCOLYSIS-PWY
- beta-D-glucose + ATP → beta-D-glucose 6-phosphate + ADP + H+ in the CCO-CYTOSOL. ATP:D-glucose 6-phosphotransferase (EC 2.7.1.2), encoded by YPO2977.

ANARESP1-PWY, FERMENTATION-PWY
- a menaquinol [CCO-CYTOSOL] + fumarate [CCO-IN] → a menaquinone [CCO-CYTOSOL] + succinate [CCO-IN]. FRD (EC 1.3.5.4), encoded by (YPO0357) or (YPO0358) or (YPO0359) or (YPO0360).
- H+ + formate → CO2 + H2 in the CCO-CYTOSOL. Formate-hydrogen lyase, no gene assigned.

VALDEG-PWY, ILEUDEG-PWY
- an [apo BCAA dehydrogenase E2 protein] N6-dihydrolipoyl-L-lysine + NAD+ → an [apo BCAA dehydrogenase E2 protein] N6-lipoyl-L-lysine + NADH + H+ in the CCO-CYTOSOL. RXN-7719 (EC 1.8.1.4), encoded by (YPO3917) or (YPO3417).

PWY0-522, PWY-6984
- H+ + (R)-lipoate + ATP → lipoyl-adenylate + diphosphate in the CCO-CYTOSOL. ATP:lipoate adenylyltransferase (EC 2.7.7.63), encoded by YPO2414.

biotin biosynthesis from 8-amino-7-oxononanoate I
- S-adenosyl-L-methionine + 8-amino-7-oxononanoate ⇌ S-adenosyl-4-methylthio-2-oxobutanoate + 7,8-diaminopelargonate in the CCO-CYTOSOL. S-Adenosyl-L-methionine:8-amino-7-oxononanoate aminotransferase (EC 2.6.1.62), encoded by YPO1150.
- CO2 + 7,8-diaminopelargonate + ATP → 3 H+ + dethiobiotin + phosphate + ADP in the CCO-CYTOSOL. 7,8-Diaminononanoate:carbon-dioxide cyclo-ligase (EC 6.3.3.3), encoded by (YPO1154) or (YPO2269).